One subsystem of iGD1575 (diCenzo-GC/Tn-Core), a genome-scale metabolic model of an organism or community that the file does not name: 5 reactions and 13 genes.
The model file names no subsystems; reactions are grouped by the subsystem or pathway that their identifiers have in BiGG, VMH, KEGG or MetaCyc, so a group may be only a fragment of its pathway.

- Glyceraldehyde3-phosphate + D-fructose-6-phosphate <=> D-Xylulose5-phosphate + D-Erythrose4-phosphate in the cytosol. D-Fructose 6-phosphate:D-glyceraldehyde-3-phosphate glycolaldehyde (EC 2.2.1.1), encoded by (smc03978 or smb20200 or smc02342) or smc00269 or smc00270.
- Sedoheptulose 1,7-bisphosphate <=> Glycerone-phosphate + D-Erythrose4-phosphate in the cytosol. Sedoheptulose 1,7-bisphosphate D-glyceraldehyde-3-phosphate-lyase (EC 4.1.2.-, 4.1.2.13), encoded by (smb21192 or smb20199) or smc03983.
- ATP + D-Ribulose5-phosphate <=> ADP + D-Ribulose 1,5-bisphosphate in the cytosol. ATP:D-ribulose-5-phosphate 1-phosphotransferase (EC 2.7.1.19), encoded by smb20201.
- CO2 + H2O + D-Ribulose 1,5-bisphosphate <=> 2 H+ + 2 3-Phosphoglycerate in the cytosol. D-Ribulose 1,5-bisphosphate carboxy-lyase (dimerizing) (EC 4.1.1.39), encoded by smb20197 or smb20198.
- H+ + Phosphate + D-fructose-6-phosphate => Acetylphosphate + H2O + D-Erythrose4-phosphate in the cytosol. D-Fructose-6-phosphate D-erythrose-4-phosphate-lyase (EC 4.1.2.22), encoded by sma1084 or smc04146.

Subsystem: Carbon fixation in photosynthetic organisms